One subsystem of Path2Models BMID000000140813, a genome-scale metabolic model of Thermotoga thermarum DSM 5069: 1 reaction and 4 genes.
The model assigns no subsystems; reactions are grouped by the KEGG pathway of their KEGG reaction, so a group may be only a fragment of its pathway. Arrows are two-way because the pipeline did not curate directions.

1. R08034, EC 1.12.7.2, 1.12.99.6, 1.2.7.1, 1.2.7.4, 1.2.99.2, 2.1.1.245
   2,4-Diamino-6-nitrotoluene ⇌ 2,4-Diamino-6-hydroxylaminotoluene  (intracellular)
   Genes: Theth_1824 or Theth_1825 or Theth_1826 or Theth_1827

Subsystem: Nitrotoluene degradation